De Novo Triacylglycerol Biosynthesis TG(14:1(9Z)/20:2(11Z,14Z)/24:1(15Z)) (SMP0064638, PW065648)

Organism: Mus musculus
Category: Metabolic

Description:
A triglyceride (TG, triacylglycerol, TAG, or triacylglyceride) is an ester derived from glycerol and three fatty acids. Triglycerides are the main constituents of body fat in humans and other animals, as well as vegetable fat. They are also present in the blood to enable the bidirectional transference of adipose fat and blood glucose from the liver, and are a major component of human skin oils (Wikipedia). De novo biosynthesis of triglycerides is also known as the phosphatidic acid pathway, and it is mainly associated with the liver and adipose tissue. All membrane-localized enzymes are coloured dark green in the image. First, dihydroxyacetone phosphate (or glycerone phosphate) from glycolysis is used by the cytosolic enzyme glycerol-3-phosphate dehydrogenase [NAD(+)] to synthesize sn-glycerol 3-phosphate. Second, the mitochondrial outer membrane enzyme glycerol-3-phosphate acyltransferase esterifies an acyl-group to the sn-1 position of sn-glycerol 3-phosphate to form 1-acyl-sn-glycerol 3-phosphate (lysophosphatidic acid or LPA). The next three steps are localized to the endoplasmic reticulum membrane. The enzyme 1-acyl-sn-glycerol-3-phosphate acyltransferase converts LPA into phosphatidic acid (1,2-diacyl-sn-glycerol 3-phosphate) by esterifying an acyl-group to the sn-2 position of the glycerol backbone. Next, magnesium-dependent phosphatidate phosphatase catalyzes the conversion of phosphatidic acid into diacylglycerol. Last, the enzyme diacylglycerol O-acyltransferase synthesizes triacylglycerol from diacylglycerol and a fatty acyl-CoA.

Proteins:
Diacylglycerol O-acyltransferase 1 (Dgat1, Q9Z2A7); Glycerol-3-phosphate acyltransferase 1, mitochondrial (Gpam, Q61586); Phosphatidate phosphatase LPIN1 (Lpin1, Q91ZP3); 1-acyl-sn-glycerol-3-phosphate acyltransferase beta (Agpat2, Q8K3K7); Glycerol-3-phosphate dehydrogenase [NAD(+)], cytoplasmic (Gpd1, P13707)

Metabolites:
Coenzyme A; DG(14:1(9Z)/20:2(11Z,14Z)/0:0); Dihydroxyacetone phosphate; Eicosadienoyl-CoA; Glycerol 3-phosphate; Hydrogen Ion; LPA(14:1(9Z)/0:0); Myristoleoyl-CoA; NAD; NADH; Nervonoyl-CoA; PA(14:1(9Z)/20:2(11Z,14Z)); Phosphate; TG(14:1(9Z)/20:2(11Z,14Z)/24:1(15Z)); Water

Reactions and transport:
1. NADH + Dihydroxyacetone phosphate + Hydrogen Ion => NAD + Glycerol 3-phosphate; catalyst: Glycerol-3-phosphate dehydrogenase [NAD(+)], cytoplasmic (Gpd1)
2. Myristoleoyl-CoA + Glycerol 3-phosphate => Coenzyme A + LPA(14:1(9Z)/0:0); catalyst: Glycerol-3-phosphate acyltransferase 1, mitochondrial (Gpam)
3. Transport: LPA(14:1(9Z)/0:0) [Mitochondrial Outer Membrane] => LPA(14:1(9Z)/0:0) [Endoplasmic Reticulum Membrane]
4. LPA(14:1(9Z)/0:0) + Eicosadienoyl-CoA => Coenzyme A + PA(14:1(9Z)/20:2(11Z,14Z)); catalyst: 1-acyl-sn-glycerol-3-phosphate acyltransferase beta (Agpat2)
5. PA(14:1(9Z)/20:2(11Z,14Z)) + Water => DG(14:1(9Z)/20:2(11Z,14Z)/0:0) + Phosphate; catalyst: Phosphatidate phosphatase LPIN1 (Lpin1)
6. DG(14:1(9Z)/20:2(11Z,14Z)/0:0) + Nervonoyl-CoA => TG(14:1(9Z)/20:2(11Z,14Z)/24:1(15Z)) + Coenzyme A; catalyst: Diacylglycerol O-acyltransferase 1 (Dgat1)

Linked pathways:
Glycolysis via Dihydroxyacetone phosphate